Valine, leucine, and isoleucine metabolism in Staphylococcus aureus subsp aureus CIG1165
Subsystem of AGORA2 Staphylococcus aureus subsp aureus CIG1165, a genome-scale metabolic model of Staphylococcus aureus subsp aureus CIG1165, version 2.01. It holds 33 reactions and 26 genes.

reaction | equation | compartment | EC | gene rule | PMID
(S)-2-methylbutanoyl-CoA:enzyme N6-(dihydrolipoyl)lysine S-(2-methylbutanoyl)transferase | 2-methylbutanoyl-CoA(4-) + dihydrolipoamide <=> S-(2-Methylbutanoyl)-dihydrolipoamide + CoA | cytosol | 2.3.1.168 | DH41_RS14470 | -
3-methylbutanoyl-CoA:enzyme N6-(dihydrolipoyl)lysine | dihydrolipoamide + Isovaleryl-CoA <=> S-(2-Methylbutanoyl)-dihydrolipoamide + CoA | cytosol | 2.3.1.168 | DH41_RS14470 | -
LPAMMBT2 | 2-Methyl-1-hydroxybutyl-TPP + lipoamide <=> S-(2-Methylbutanoyl)-dihydrolipoamide + Thiamine diphosphate | cytosol | 1.2.4.4 | DH41_RS14480 and DH41_RS14475 | -
Branched-chain alpha-keto acid dehydrogenase, E1 component, beta subunit (EC 1.2.4.4) | 3-methyl-2-oxobutanoate + H+ + Thiamine diphosphate => 2-Methyl-1-hydroxypropyl-TPP + CO2 | cytosol | 1.2.4.4 | DH41_RS14475 and DH41_RS14480 | -
LPAMMPT | 2-Methyl-1-hydroxypropyl-TPP + lipoamide <=> S-(2-Methylpropanoyl)-dihydrolipoamide + Thiamine diphosphate | cytosol | 1.2.4.4 | DH41_RS14475 and DH41_RS14480 | -
2-methylpropanoyl-coa[c]:enzyme N6-(dihydrolipoyl)lysine | dihydrolipoamide + isobutyryl-CoA(4-) <=> S-(2-Methylpropanoyl)-dihydrolipoamide + CoA | cytosol | 2.3.1.168 | DH41_RS14470 | -
3 methyl 2 oxopentanoate decarboxylase | 3-methyl-2-oxopentanoate + H+ + Thiamine diphosphate => 2-Methyl-1-hydroxybutyl-TPP + CO2 | cytosol | 1.2.4.4 | DH41_RS14480 and DH41_RS14475 | -
4-methyl-2-oxopentanoate decarboxylase | 4-methyl-2-oxopentanoate + H+ + Thiamine diphosphate => 3-Methyl-1-hydroxybutyl-TPP + CO2 | cytosol | 1.2.4.4 | DH41_RS14475 and DH41_RS14480 | -
LPAMMBT | 3-Methyl-1-hydroxybutyl-TPP + lipoamide <=> S-(3-Methylbutanoyl)-dihydrolipoamide + Thiamine diphosphate | cytosol | 1.2.4.4 | DH41_RS14480 and DH41_RS14475 | -
(S)-2-Aceto-2-hydroxybutanoate pyruvate-lyase (carboxylating) | 2-Oxobutanoate + Hydroxy ethyl Thiamin diphosphate <=> (S)-2-Aceto-2-hydroxybutanoate + Thiamine diphosphate | cytosol | 2.2.1.6 | 931434.3.2540_6.peg or 931434.3.2541_7.peg | -
(S)-2-Aceto-2-hydroxybutanoate isomerase | (S)-2-Aceto-2-hydroxybutanoate <=> (R)-3-Hydroxy-3-methyl-2-oxopentanoate | cytosol | 1.1.1.86, 5.4.99.3 | DH41_RS17095 | -
(R)-2,3-Dihydroxy-3-methylpentanoate:NADP+ oxidoreductase | (R)-2,3-Dihydroxy-3-methylpentanoate + NADP+ <=> (R)-3-Hydroxy-3-methyl-2-oxopentanoate + H+ + NADPH | cytosol | 1.1.1.86 | DH41_RS17095 | -
ketol-acid reductoisomerase (2-Acetolactate) | (S)-2-Aceto-2-hydroxybutanoate + H+ + NADPH <=> (R)-2,3-Dihydroxy-3-methylpentanoate + NADP+ | cytosol | 1.1.1.86 | 931434.3.2542.peg | -
Dihydroxy-acid dehydratase (2,3-dihydroxy-3-methylpentanoate) | (R)-2,3-Dihydroxy-3-methylpentanoate => 3-methyl-2-oxopentanoate + H2O | cytosol | 4.2.1.9 | 931434.3.2539.peg | -
Isoleucine Transaminase | 2-Oxoglutarate + L-isoleucine <=> 3-methyl-2-oxopentanoate + L-glutamate | cytosol | 2.6.1.42 | 931434.3.1021_18.peg | -
Leucine Transaminase | 2-Oxoglutarate + L-leucine <=> 4-methyl-2-oxopentanoate + L-glutamate | cytosol | 2.6.1.42, 2.6.1.6, 2.6.1.67 | 931434.3.1021_18.peg | -
Valine Transaminase | 2-Oxoglutarate + L-valine <=> 3-methyl-2-oxobutanoate + L-glutamate | cytosol | 2.6.1.42, 2.6.1.6 | 931434.3.1021_18.peg | -
3-methyl-2-oxobutanoate synthase | 3-Carboxy-3-hydroxy-4-methylpentanoate + CoA + H+ <=> 3-methyl-2-oxobutanoate + Acetyl-CoA + H2O | cytosol | 2.3.3.13, 4.1.3.12 | 931434.3.2543.peg | -
pyruvatethiamin diphosphate acetaldehydetransferase | H+ + Pyruvate + Thiamine diphosphate => CO2 + Hydroxy ethyl Thiamin diphosphate | cytosol | 2.2.1.6 | DH41_RS08000 or (DH41_RS17090 and DH41_RS17085) or DH41_RS04695 or (DH41_RS12055 and DH41_RS12050) | -
2-Acetolactate pyruvate-lyase (carboxylating) | (S)-2-Acetolactate + Thiamine diphosphate <=> Hydroxy ethyl Thiamin diphosphate + Pyruvate | cytosol | 2.2.1.6 | 931434.3.2540_6.peg or 931434.3.2541_7.peg | -
Lipoamide synthase | S-Acetyldihydrolipoamide + Thiamine diphosphate => Hydroxy ethyl Thiamin diphosphate + lipoamide | cytosol | 1.2.4.1 | DH41_RS12050 and DH41_RS12055 | -
(S)-2-methylbutanoyl-CoA:oxygen 2,3-oxidoreductase | 2 2-methylbutanoyl-CoA(4-) + O2 => 2 2-methylcrotonoyl-CoA(4-) + 2 H2O | cytosol | 1.3.8.1 | DH41_RS05070 or DH41_RS07940 | -
dihydroxy-acid dehydratase (2,3-dihydroxy-3-methylbutanoate) | (R)-2,3-Dihydroxy-3-methylbutanoate => 3-methyl-2-oxobutanoate + H2O | cytosol | 4.2.1.9 | 931434.3.2539.peg | -
3 hydroxyisobutyrate dehydrogenase | 3-hydroxy-2-methylpropanoate + NAD+ => 2-methyl-3-oxopropanoate + H+ + NADH | cytosol | 1.1.1.31 | DH41_RS05370 or DH41_RS08205 | -
(2R,3S)-3-methylmalate:NAD+ oxidoreductase | D-erythro-3-Methylmalate + NAD+ => 2-Oxobutanoate + CO2 + NADH | cytosol | - | 931434.3.2544.peg | -
3-isopropylmalate dehydrogenase (EC 1.1.1.85) | 3-Carboxy-2-hydroxy-4-methylpentanoate + NAD+ <=> 3-Carboxy-4-methyl-2-oxopentanoate + H+ + NADH | cytosol | 1.1.1.85 | 931434.3.2544.peg | -
2-Oxo-4-methyl-3-carboxypentanoate decarboxylation | 3-Carboxy-4-methyl-2-oxopentanoate + H+ => 4-methyl-2-oxopentanoate + CO2 | cytosol | 1.1.1.85 | - | -
3-isopropylmalate dehydratase | 3-Carboxy-2-hydroxy-4-methylpentanoate <=> 2-Isopropylmaleate + H2O | cytosol | 4.2.1.33 | 931434.3.2545_15.peg or 931434.3.2546_16.peg | -
2-isopropylmalate hydratase | 2-Isopropylmaleate + H2O <=> 3-Carboxy-3-hydroxy-4-methylpentanoate | cytosol | 4.2.1.33 | 931434.3.2545_15.peg or 931434.3.2546_16.peg | -
ketol-acid reductoisomerase (2,3-dihydroxy-3-methylbutanoate) | (R)-2,3-Dihydroxy-3-methylbutanoate + NADP+ <=> (S)-2-Acetolactate + H+ + NADPH | cytosol | 1.1.1.86 | 931434.3.2542.peg | -
(S)-2-Acetolactate isomerase | (S)-2-Acetolactate <=> 2-Oxo-3-hydroxyisovalerate | cytosol | 5.4.99.3, 1.1.1.86 | 931434.3.2542.peg | -
ketol-acid reductoisomerase (2,3-dihydroxy-3-methylbutanoate) | (R)-2,3-Dihydroxy-3-methylbutanoate + NADP+ <=> 2-Oxo-3-hydroxyisovalerate + H+ + NADPH | cytosol | 1.1.1.86 | 931434.3.2542.peg | -
2-Methylacetyl-CoA thiolase | 2-methylacetoacetyl-CoA(4-) + CoA => Acetyl-CoA + Propanoyl-CoA | cytosol | 2.3.1.16 | DH41_RS08805 or DH41_RS08200 or DH41_RS09600 | -